# Carbon fixation in photosynthetic organisms - Streptococcus pneumoniae gamPNI0373 (virulent serotype 1)
KEGG pathway spng00710
Organism: Streptococcus pneumoniae gamPNI0373 (virulent serotype 1) (Prokaryotes > Bacteria > Bacilli > Streptococcus)
Projected from a reference pathway through KEGG orthologs, so not all of it need apply to this organism.
Class: Metabolism > Energy metabolism

Reductive pentose phosphate cycle (Calvin cycle) (module M00165, partly present)
Step 1: CO2 + D-Ribulose 1,5-bisphosphate => 3-Phospho-D-glycerate. Reaction R00024. No gene is listed for this step.
Step 2: 3-Phospho-D-glycerate => 3-Phospho-D-glyceroyl phosphate. ATP + 3-Phospho-D-glycerate <=> ADP + 3-Phospho-D-glyceroyl phosphate (R01512, EC 2.7.2.3). Catalysed by phosphoglycerate kinase: HMPREF1038_00532.
Step 3: 3-Phospho-D-glyceroyl phosphate => D-Glyceraldehyde 3-phosphate. D-Glyceraldehyde 3-phosphate + Orthophosphate + NAD+ <=> 3-Phospho-D-glyceroyl phosphate + NADH + H+ (R01061, EC 1.2.1.12). Catalysed by glyceraldehyde 3-phosphate dehydrogenase (phosphorylating): gapA (HMPREF1038_02008).
Step 4: D-Glyceraldehyde 3-phosphate <=> Glycerone phosphate (R01015, EC 5.3.1.1). Catalysed by triosephosphate isomerase (TIM): HMPREF1038_01559.
Step 5: D-Glyceraldehyde 3-phosphate + Glycerone phosphate => D-Fructose 1,6-bisphosphate. D-Fructose 1,6-bisphosphate <=> Glycerone phosphate + D-Glyceraldehyde 3-phosphate (R01068, EC 4.1.2.13). Catalysed by fructose-bisphosphate aldolase, class II: HMPREF1038_00627.
Step 6: D-Fructose 1,6-bisphosphate => D-Fructose 6-phosphate. Reaction R00762. No gene is listed for this step.
Step 7: D-Fructose 6-phosphate + D-Glyceraldehyde 3-phosphate <=> D-Erythrose 4-phosphate + D-Xylulose 5-phosphate (R01067, EC 2.2.1.1). Catalysed by transketolase: tktC (HMPREF1038_02143), tktN (HMPREF1038_02144), HMPREF1038_02025, tktA (HMPREF1038_01602).
Step 8: D-Erythrose 4-phosphate + Glycerone phosphate => Sedoheptulose 1,7-bisphosphate. Sedoheptulose 1,7-bisphosphate <=> Glycerone phosphate + D-Erythrose 4-phosphate (R01829, EC 4.1.2.13). Catalysed by fructose-bisphosphate aldolase, class II: HMPREF1038_00627.
Step 9: From the product of step 7: D-Erythrose 4-phosphate + D-Fructose 6-phosphate => Sedoheptulose 7-phosphate + D-Glyceraldehyde 3-phosphate. Reaction R08575. No gene is listed for this step.
Step 10: From the product of step 8: Sedoheptulose 1,7-bisphosphate => Sedoheptulose 7-phosphate. Reaction R01845. No gene is listed for this step.
Step 11: Sedoheptulose 7-phosphate + D-Glyceraldehyde 3-phosphate <=> D-Ribose 5-phosphate + D-Xylulose 5-phosphate (R01641, EC 2.2.1.1). Catalysed by transketolase: tktC, tktN, HMPREF1038_02025, tktA.
Step 12: D-Ribose 5-phosphate <=> D-Ribulose 5-phosphate (R01056, EC 5.3.1.6). Catalysed by ribose 5-phosphate isomerase A: HMPREF1038_00838.
Step 13: From the product of step 11: D-Xylulose 5-phosphate => D-Ribulose 5-phosphate. D-Ribulose 5-phosphate <=> D-Xylulose 5-phosphate (R01529, EC 5.1.3.1). Catalysed by ribulose-phosphate 3-epimerase: rpe (HMPREF1038_01964).
Step 14: D-Ribulose 5-phosphate => D-Ribulose 1,5-bisphosphate. Reaction R01523. No gene is listed for this step.

Further reactions
  Phosphoenolpyruvate => Oxaloacetate. Orthophosphate + Oxaloacetate <=> H2O + Phosphoenolpyruvate + CO2 (R00345, EC 4.1.1.31). Catalysed by phosphoenolpyruvate carboxylase: ppc (HMPREF1038_01112).
